One subsystem of Cecum.out.p_ctg.gfa.seq.fa.len.circular.fa.009 (ParkinsonLab/ChickenGIT_modeling), a genome-scale metabolic model of an organism or community that the file does not name: 3 reactions and 1 gene.

reaction | equation | compartment | EC | gene rule | PMID
L-2-Aminoadipate-6-semialdehyde:NAD(P)+ 6-oxidoreductase | PPi + alpha-Aminoadipoyl-C6-AMP → ATP + L-2-Aminoadipate | cytosol | 1.2.1.31 | Cecum_out_p_ctg_gfa_seq_fa_len_circular__866577_863956 | -
L-2-Aminoadipate-6-semialdehyde:NAD+ 6-oxidoreductase | H2O + NAD + 2-Aminoadipate 6-semialdehyde ⇌ 2 H+ + NADH + L-2-Aminoadipate | cytosol | 1.2.1.31 | Cecum_out_p_ctg_gfa_seq_fa_len_circular__866577_863956 | -
L-2-Aminoadipate-6-semialdehyde:NADP+ 6-oxidoreductase | H2O + NADP + 2-Aminoadipate 6-semialdehyde ⇌ 2 H+ + NADPH + L-2-Aminoadipate | cytosol | 1.2.1.31 | Cecum_out_p_ctg_gfa_seq_fa_len_circular__866577_863956 | -

Subsystem: L-lysine degradation VI